Glycerolipid metabolism - Herbaspirillum seropedicae Z67
KEGG pathway hsz00561
Organism: Herbaspirillum seropedicae Z67 (Prokaryotes > Bacteria > Betaproteobacteria > Herbaspirillum)
Derived from the reference map by orthology, which does not show that the pathway is active here.
Class: Metabolism > Lipid metabolism

[Acylglycerol degradation (module M00098, partly present)]
1. Triacylglycerol => 1,2-Diacyl-sn-glycerol. Triacylglycerol + H2O <=> 1,2-Diacyl-sn-glycerol + Fatty acid (R02250, EC 3.1.1.3). Catalysed by triacylglycerol lipase: ACP92_08615.
2. 1,2-Diacyl-sn-glycerol => 1-Acylglycerol. 1,2-Diacyl-sn-glycerol + H2O <=> 1-Acylglycerol + Fatty acid (R02687, EC 3.1.1.3). Catalysed by triacylglycerol lipase: ACP92_08615.
3. 1-Acylglycerol => Glycerol. Reaction R01351. No gene is listed for this step.

[Further reactions]
1-Acyl-sn-glycerol 3-phosphate => Phosphatidate. Phosphatidate + CoA <=> 1-Acyl-sn-glycerol 3-phosphate + Acyl-CoA (R02241, EC 2.3.1.51). Catalysed by 1-acyl-sn-glycerol-3-phosphate acyltransferase: ACP92_03570, ACP92_02345.
Glycerol => sn-Glycerol 3-phosphate. ATP + Glycerol <=> ADP + sn-Glycerol 3-phosphate (R00847, EC 2.7.1.30). Catalysed by glycerol kinase: glpK (ACP92_04875).
Acyl phosphate + sn-Glycerol 3-phosphate => 1-Acyl-sn-glycerol 3-phosphate. Acyl phosphate + sn-Glycerol 3-phosphate <=> 1-Acyl-sn-glycerol 3-phosphate + Orthophosphate (R12241, EC 2.3.1.275). Catalysed by acyl phosphate:glycerol-3-phosphate acyltransferase: ACP92_04280.
1,2-Diacyl-sn-glycerol => 1,2-Diacyl-3-alpha-D-glucosyl-sn-glycerol. UDP-glucose + 1,2-Diacyl-sn-glycerol <=> UDP + 1,2-Diacyl-3-alpha-D-glucosyl-sn-glycerol (R10850, EC 2.4.1.337). Catalysed by 1,2-diacylglycerol 3-alpha-glucosyltransferase/glucuronosyltransferase: ACP92_06275.
D-Glyceraldehyde <=> D-Glycerate. D-Glyceraldehyde + NAD+ + H2O <=> D-Glycerate + NADH + H+ (R01752, EC 1.2.1.3). Catalysed by aldehyde dehydrogenase (NAD+): ACP92_05115, ACP92_11250, ACP92_04810, ACP92_05705.
D-Glycerate => 2-Phospho-D-glycerate. D-Glycerate + ATP <=> 2-Phospho-D-glycerate + ADP (R08572, EC 2.7.1.165). Catalysed by glycerate 2-kinase: ACP92_10045.
Glycerol <=> D-Glyceraldehyde. Glycerol + NADP+ <=> D-Glyceraldehyde + NADPH + H+ (R01041, EC 1.1.1.2). Catalysed by alcohol dehydrogenase (NADP+): ACP92_22415.
Acyl-[acyl-carrier protein] => Acyl phosphate. Acyl-[acyl-carrier protein] + Orthophosphate <=> Acyl phosphate + Acyl-carrier protein (R12240, EC 2.3.1.274). Catalysed by phosphate acyltransferase: ACP92_09575.
